Metabolic pathways - Yinghuangia sp. ASG 101 (part 4 of 8)
KEGG pathway yia01100
Organism: Yinghuangia sp. ASG 101 (Prokaryotes > Bacteria > Actinomycetota > Yinghuangia)
Genes are placed on KEGG's reference pathway by orthology. The organism may not use every step.

Shikimate pathway, phosphoenolpyruvate + erythrose-4P => chorismate (module M00022, partly present)
(7) 5-O-(1-Carboxyvinyl)-3-phosphoshikimate <=> Chorismate. 5-O-(1-Carboxyvinyl)-3-phosphoshikimate <=> Chorismate + Orthophosphate (R01714, EC 4.2.3.5). Catalysed by chorismate synthase: aroC (LO772_05515).

Tryptophan biosynthesis, chorismate => tryptophan (module M00023, partly present)
(1) Chorismate <=> Anthranilate. Chorismate + Ammonia <=> Anthranilate + Pyruvate + H2O (R00985, EC 4.1.3.27). Catalysed by anthranilate synthase component I: LO772_24875. Alternatively: Chorismate + L-Glutamine <=> Anthranilate + Pyruvate + L-Glutamate (R00986, EC 4.1.3.27). Catalysed by anthranilate synthase component I: LO772_24875.
(2) Anthranilate <=> N-(5-Phospho-D-ribosyl)anthranilate. N-(5-Phospho-D-ribosyl)anthranilate + Diphosphate <=> Anthranilate + 5-Phospho-alpha-D-ribose 1-diphosphate (R01073, EC 2.4.2.18). Catalysed by anthranilate phosphoribosyltransferase: trpD (LO772_24240).
(3) N-(5-Phospho-D-ribosyl)anthranilate <=> 1-(2-Carboxyphenylamino)-1-deoxy-D-ribulose 5-phosphate (R03509, EC 5.3.1.24). Catalysed by phosphoribosyl isomerase A: priA.
(4) 1-(2-Carboxyphenylamino)-1-deoxy-D-ribulose 5-phosphate <=> Indoleglycerol phosphate. 1-(2-Carboxyphenylamino)-1-deoxy-D-ribulose 5-phosphate <=> Indoleglycerol phosphate + CO2 + H2O (R03508, EC 4.1.1.48). Catalysed by indole-3-glycerol phosphate synthase: trpC (LO772_24900).
(5) Indoleglycerol phosphate <=> L-Tryptophan. L-Serine + Indoleglycerol phosphate <=> L-Tryptophan + D-Glyceraldehyde 3-phosphate + H2O (R02722, EC 4.2.1.20). Catalysed by tryptophan synthase alpha chain: trpA (LO772_24910), LO772_32560; tryptophan synthase beta chain: trpB (LO772_24905).

De novo pyrimidine biosynthesis, glutamine (+ PRPP) => UMP (module M00051, partly present)
(1) L-Glutamine <=> Carbamoyl phosphate. Reaction R00575 (carB, carA), as in step 2 of module M00978.
(2) Carbamoyl phosphate <=> N-Carbamoyl-L-aspartate. Carbamoyl phosphate + L-Aspartate <=> Orthophosphate + N-Carbamoyl-L-aspartate (R01397, EC 2.1.3.2). Catalysed by aspartate carbamoyltransferase catalytic subunit: LO772_05440.
(3) N-Carbamoyl-L-aspartate <=> (S)-Dihydroorotate. (S)-Dihydroorotate + H2O <=> N-Carbamoyl-L-aspartate (R01993, EC 3.5.2.3). Catalysed by dihydroorotase: LO772_05435.
(4) (S)-Dihydroorotate <=> Orotate. (S)-Dihydroorotate + Quinone <=> Orotate + Hydroquinone (R01868, EC 1.3.5.2). Catalysed by dihydroorotate dehydrogenase: LO772_05415.
(5) Orotate + 5-Phospho-alpha-D-ribose 1-diphosphate <=> Orotidine 5'-phosphate. Orotidine 5'-phosphate + Diphosphate <=> Orotate + 5-Phospho-alpha-D-ribose 1-diphosphate (R01870, EC 2.4.2.10). Catalysed by orotate phosphoribosyltransferase: pyrE (LO772_16940).
(6) Orotidine 5'-phosphate <=> UMP. Orotidine 5'-phosphate <=> UMP + CO2 (R00965, EC 4.1.1.23). Catalysed by orotidine-5'-phosphate decarboxylase: pyrF (LO772_05410).

F420 biosynthesis, archaea (module M00378, partly present)
(1) 5-Amino-6-(1-D-ribitylamino)uracil <=> 5-Amino-5-(4-hydroxybenzyl)-6-(D-ribitylimino)-5,6-dihydrouracil. 5-Amino-6-(1-D-ribitylamino)uracil + L-Tyrosine + S-Adenosyl-L-methionine <=> 5-Amino-5-(4-hydroxybenzyl)-6-(D-ribitylimino)-5,6-dihydrouracil + Iminoglycine + L-Methionine + 5'-Deoxyadenosine (R12161, EC 2.5.1.147). Catalysed by FO synthase: LO772_20335.
(2) 5-Amino-5-(4-hydroxybenzyl)-6-(D-ribitylimino)-5,6-dihydrouracil <=> 7,8-Didemethyl-8-hydroxy-5-deazariboflavin. 5-Amino-5-(4-hydroxybenzyl)-6-(D-ribitylimino)-5,6-dihydrouracil + S-Adenosyl-L-methionine <=> 7,8-Didemethyl-8-hydroxy-5-deazariboflavin + Ammonia + L-Methionine + 5'-Deoxyadenosine (R12162, EC 4.3.1.32). Catalysed by FO synthase: LO772_20335.
(3) New starting compound: (2S)-2-Phospholactate <=> (2S)-Lactyl-2-diphospho-5'-guanosine. (2S)-2-Phospholactate + GTP <=> (2S)-Lactyl-2-diphospho-5'-guanosine + Diphosphate (R09397, EC 2.7.7.68). Catalysed by 2-phospho-L-lactate/phosphoenolpyruvate guanylyltransferase: cofC (LO772_11440).
(4) (2S)-Lactyl-2-diphospho-5'-guanosine + 7,8-Didemethyl-8-hydroxy-5-deazariboflavin <=> Coenzyme F420-0. 7,8-Didemethyl-8-hydroxy-5-deazariboflavin + (2S)-Lactyl-2-diphospho-5'-guanosine <=> Coenzyme F420-0 + GMP (R09398, EC 2.7.8.28). Catalysed by LPPG:FO 2-phospho-L-lactate transferase: cofD (LO772_21670).
(5) Coenzyme F420-0 <=> Coenzyme F420-1. Coenzyme F420-0 + GTP + L-Glutamate <=> Coenzyme F420-1 + GDP + Orthophosphate (R09399, EC 6.3.2.31). Catalysed by dehydro coenzyme F420 reductase / coenzyme F420-0:L-glutamate ligase / coenzyme F420-1:gamma-L-glutamate ligase: LO772_21665.
(6) Coenzyme F420-1 <=> Coenzyme F420. Coenzyme F420-1 + GTP + L-Glutamate <=> Coenzyme F420 + GDP + Orthophosphate (R09400, EC 6.3.2.34). Catalysed by dehydro coenzyme F420 reductase / coenzyme F420-0:L-glutamate ligase / coenzyme F420-1:gamma-L-glutamate ligase: LO772_21665.

Trans-cinnamate degradation, trans-cinnamate => acetyl-CoA (module M00545, partly present)
(1) trans-Cinnamate <=> cis-3-(3-Carboxyethenyl)-3,5-cyclohexadiene-1,2-diol. trans-Cinnamate + Oxygen + NADH + H+ <=> cis-3-(3-Carboxyethenyl)-3,5-cyclohexadiene-1,2-diol + NAD+ (R06783, EC 1.14.12.19). Catalysed by 3-phenylpropionate/trans-cinnamate dioxygenase ferredoxin reductase component: LO772_04925, LO772_24415; 3-phenylpropionate/trans-cinnamate dioxygenase subunit alpha: LO772_04910; 3-phenylpropionate/trans-cinnamate dioxygenase ferredoxin component: LO772_04900, LO772_20000.
(2) cis-3-(3-Carboxyethenyl)-3,5-cyclohexadiene-1,2-diol <=> trans-2,3-Dihydroxycinnamate. Reaction R06785. No gene is listed for this step.
(3) From the substrate of step 1: trans-Cinnamate <=> trans-3-Hydroxycinnamate. Reaction R06781. No gene is listed for this step.
(4) trans-3-Hydroxycinnamate <=> trans-2,3-Dihydroxycinnamate. trans-3-Hydroxycinnamate + Oxygen + NADH + H+ <=> trans-2,3-Dihydroxycinnamate + H2O + NAD+ (R06787, EC 1.14.13.127). Catalysed by 3-(3-hydroxy-phenyl)propionate hydroxylase: LO772_10185.
(5) trans-2,3-Dihydroxycinnamate <=> 2-Hydroxy-6-ketononatrienedioate. Reaction R06788. No gene is listed for this step.
(6) 2-Hydroxy-6-ketononatrienedioate <=> 2-Hydroxy-2,4-pentadienoate. 2-Hydroxy-6-ketononatrienedioate + H2O <=> 2-Hydroxy-2,4-pentadienoate + Fumarate (R06789, EC 3.7.1.14). Catalysed by 2-hydroxy-6-oxonona-2,4-dienedioate hydrolase: LO772_04895.
(7) 2-Hydroxy-2,4-pentadienoate <=> 4-Hydroxy-2-oxopentanoate. Reaction R02601 (LO772_34600), as in step 5 of module M00569.
(8) 4-Hydroxy-2-oxopentanoate <=> Acetaldehyde. Reaction R00750 (dmpG), as in step 6 of module M00569.
(9) Acetaldehyde <=> Acetyl-CoA. Reaction R00228 (LO772_34595), as in step 7 of module M00569.

Phenylacetate degradation, phenylaxetate => acetyl-CoA/succinyl-CoA (module M00878, partly present)
(1) Phenylacetic acid <=> Phenylacetyl-CoA. ATP + Phenylacetic acid + CoA <=> AMP + Diphosphate + Phenylacetyl-CoA (R02539, EC 6.2.1.30). Catalysed by phenylacetate-CoA ligase: LO772_31000, LO772_31275.
(2) Phenylacetyl-CoA <=> 2-(1,2-Epoxy-1,2-dihydrophenyl)acetyl-CoA. Reaction R09838. No gene is listed for this step.
(3) 2-(1,2-Epoxy-1,2-dihydrophenyl)acetyl-CoA <=> 2-Oxepin-2(3H)-ylideneacetyl-CoA (R09837, EC 5.3.3.18). Catalysed by 2-(1,2-epoxy-1,2-dihydrophenyl)acetyl-CoA isomerase: LO772_02495, LO772_02685, LO772_20180, LO772_21335, LO772_32385.
(4) 2-Oxepin-2(3H)-ylideneacetyl-CoA <=> 3-Oxo-5,6-dehydrosuberyl-CoA semialdehyde. Reaction R09836. No gene is listed for this step.
(5) 3-Oxo-5,6-dehydrosuberyl-CoA semialdehyde <=> 3-Oxo-5,6-dehydrosuberyl-CoA. Reaction R09820. No gene is listed for this step.
(6) 3-Oxo-5,6-dehydrosuberyl-CoA <=> 5-Carboxy-2-pentenoyl-CoA. 3-Oxo-5,6-dehydrosuberyl-CoA + CoA <=> 5-Carboxy-2-pentenoyl-CoA + Acetyl-CoA (R09839, EC 2.3.1.223). Catalysed by 2-(1,2-epoxy-1,2-dihydrophenyl)acetyl-CoA isomerase: LO772_02495, LO772_02685, LO772_20180, LO772_21335, LO772_32385.
(7) 5-Carboxy-2-pentenoyl-CoA <=> (3S)-3-Hydroxyadipyl-CoA. 5-Carboxy-2-pentenoyl-CoA + H2O <=> (3S)-3-Hydroxyadipyl-CoA (R06942, EC 4.2.1.17). Catalysed by enoyl-CoA hydratase: LO772_02170, LO772_03820, LO772_04445, LO772_11765, LO772_33955.
(8) (3S)-3-Hydroxyadipyl-CoA <=> 3-Oxoadipyl-CoA. (3S)-3-Hydroxyadipyl-CoA + NAD+ <=> 3-Oxoadipyl-CoA + NADH + H+ (R06941, EC 1.1.1.157). Catalysed by 3-hydroxybutyryl-CoA dehydrogenase: LO772_05135, LO772_11940, LO772_12040.
(9) 3-Oxoadipyl-CoA <=> Succinyl-CoA. Succinyl-CoA + Acetyl-CoA <=> CoA + 3-Oxoadipyl-CoA (R00829, EC 2.3.1.16). Catalysed by acetyl-CoA acyltransferase: LO772_06000, LO772_08500, LO772_09460, LO772_10655, LO772_20280, LO772_20870, LO772_33365.

Thiamine biosynthesis, prokaryotes, AIR (+ DXP/glycine) => TMP/TPP (module M00895, partly present)
(1) Sulfur-carrier protein <=> Adenylyl-[sulfur-carrier protein]. Reaction R07459. No gene is listed for this step.
(2) Adenylyl-[sulfur-carrier protein] <=> Thiocarboxy-[sulfur-carrier protein]. Reaction R07461. No gene is listed for this step.
(3) New starting compound: Glycine <=> Iminoglycine. Glycine + Oxygen <=> Iminoglycine + Hydrogen peroxide (R07463, EC 1.4.3.19). Catalysed by glycine oxidase: thiO (LO772_24410).
(4) 1-Deoxy-D-xylulose 5-phosphate + Iminoglycine + Thiocarboxy-[sulfur-carrier protein] <=> 2-[(2R,5Z)-2-Carboxy-4-methylthiazol-5(2H)-ylidene]ethyl phosphate. 1-Deoxy-D-xylulose 5-phosphate + Iminoglycine + Thiocarboxy-[sulfur-carrier protein] <=> 2-[(2R,5Z)-2-Carboxy-4-methylthiazol-5(2H)-ylidene]ethyl phosphate + Sulfur-carrier protein + 2 H2O (R10247, EC 2.8.1.10). Catalysed by thiazole synthase: LO772_24400.
(5) 2-[(2R,5Z)-2-Carboxy-4-methylthiazol-5(2H)-ylidene]ethyl phosphate <=> 2-(2-Carboxy-4-methylthiazol-5-yl)ethyl phosphate. Reaction R09977. No gene is listed for this step.
(6) New starting compound: Aminoimidazole ribotide <=> 4-Amino-2-methyl-5-(phosphooxymethyl)pyrimidine. Aminoimidazole ribotide + S-Adenosyl-L-methionine <=> 4-Amino-2-methyl-5-(phosphooxymethyl)pyrimidine + 5'-Deoxyadenosine + L-Methionine + Formate + CO (R03472, EC 4.1.99.17). Catalysed by phosphomethylpyrimidine synthase: thiC (LO772_17390).
(7) 4-Amino-2-methyl-5-(phosphooxymethyl)pyrimidine <=> 4-Amino-5-hydroxymethyl-2-methylpyrimidine diphosphate. ATP + 4-Amino-2-methyl-5-(phosphooxymethyl)pyrimidine <=> ADP + 4-Amino-5-hydroxymethyl-2-methylpyrimidine diphosphate (R04509, EC 2.7.4.7). Catalysed by hydroxymethylpyrimidine/phosphomethylpyrimidine kinase: thiD (LO772_11405).
(8) 4-Amino-5-hydroxymethyl-2-methylpyrimidine diphosphate + 2-(2-Carboxy-4-methylthiazol-5-yl)ethyl phosphate <=> Thiamin monophosphate. 4-Amino-5-hydroxymethyl-2-methylpyrimidine diphosphate + 2-(2-Carboxy-4-methylthiazol-5-yl)ethyl phosphate <=> Thiamin monophosphate + Diphosphate + CO2 (R10712, EC 2.5.1.3). Catalysed by thiamine-phosphate pyrophosphorylase: thiE (LO772_24425).
(9) Thiamin monophosphate <=> Thiamin diphosphate. ATP + Thiamin monophosphate <=> ADP + Thiamin diphosphate (R00617, EC 2.7.4.16). Catalysed by thiamine-monophosphate kinase: LO772_11410.

Menaquinone biosynthesis, futalosine pathway (module M00930, partly present)
(1) Chorismate <=> 3-[(1-Carboxyvinyl)oxy]benzoate. Chorismate <=> 3-[(1-Carboxyvinyl)oxy]benzoate + H2O (R10666, EC 4.2.1.151). Catalysed by chorismate dehydratase: LO772_14750.
(2) 3-[(1-Carboxyvinyl)oxy]benzoate <=> 6-Amino-6-deoxyfutalosine. S-Adenosyl-L-methionine + 3-[(1-Carboxyvinyl)oxy]benzoate + H2O <=> 6-Amino-6-deoxyfutalosine + L-Methionine + HCO3- (R10667, EC 2.5.1.120). Catalysed by aminodeoxyfutalosine synthase: mqnE (LO772_14780).
(3) 6-Amino-6-deoxyfutalosine <=> Futalosine. Reaction R10695. No gene is listed for this step.
(4) Futalosine <=> Dehypoxanthine futalosine. Futalosine + H2O <=> Dehypoxanthine futalosine + Hypoxanthine (R08587, EC 3.2.2.26). Catalysed by futalosine hydrolase: LO772_15240.
(5) Dehypoxanthine futalosine <=> Cyclic dehypoxanthine futalosine. Dehypoxanthine futalosine + S-Adenosyl-L-methionine <=> Cyclic dehypoxanthine futalosine + 5'-Deoxyadenosine + L-Methionine (R08588, EC 1.21.98.1). Catalysed by cyclic dehypoxanthinyl futalosine synthase: mqnC (LO772_14740).
(6) Cyclic dehypoxanthine futalosine <=> 1,4-Dihydroxy-6-naphthoate. Cyclic dehypoxanthine futalosine <=> 1,4-Dihydroxy-6-naphthoate + Glycerone (R08589, EC 4.1.99.29). Catalysed by 5,8-dihydroxy-2-naphthoate synthase: LO772_15245.

Pyrimidine degradation, uracil => beta-alanine, thymine => 3-aminoisobutanoate (module M00046, partly present)
(1) Uracil <=> 5,6-Dihydrouracil. Reaction R00978 or R00977. No gene is listed for this step.
(2) 5,6-Dihydrouracil <=> 3-Ureidopropionate. 5,6-Dihydrouracil + H2O <=> 3-Ureidopropionate (R02269, EC 3.5.2.2). Catalysed by dihydropyrimidinase: hydA (LO772_04510).
(3) 3-Ureidopropionate <=> beta-Alanine. 3-Ureidopropionate + H2O <=> beta-Alanine + CO2 + Ammonia (R00905, EC 3.5.1.6). Catalysed by beta-ureidopropionase: LO772_04505; beta-ureidopropionase / N-carbamoyl-L-amino-acid hydrolase: LO772_13040.
(4) New starting compound: Thymine <=> (R)-5,6-Dihydrothymine. Reaction R01415 or R11026. No gene is listed for this step.
(5) (R)-5,6-Dihydrothymine <=> (R)-3-Ureidoisobutyrate. (R)-5,6-Dihydrothymine + H2O <=> (R)-3-Ureidoisobutyrate (R03055, EC 3.5.2.2). Catalysed by dihydropyrimidinase: hydA.
(6) (R)-3-Ureidoisobutyrate <=> (R)-3-Amino-2-methylpropanoate. (R)-3-Ureidoisobutyrate + H2O <=> (R)-3-Amino-2-methylpropanoate + CO2 + Ammonia (R04666, EC 3.5.1.6). Catalysed by beta-ureidopropionase: LO772_04505; beta-ureidopropionase / N-carbamoyl-L-amino-acid hydrolase: LO772_13040.

Glucuronate degradation, glucuronate => pyruvate + glyceraldehyde-3P (module M00061, partly present)
(1) D-Glucuronate <=> D-Fructuronate (R01482, EC 5.3.1.12). Catalysed by glucuronate isomerase: uxaC (LO772_06425).
(2) D-Fructuronate <=> D-Mannonate. D-Mannonate + NAD+ <=> D-Fructuronate + NADH + H+ (R02454, EC 1.1.1.57). Catalysed by fructuronate reductase: LO772_06420.
(3) D-Mannonate <=> 2-Dehydro-3-deoxy-D-gluconate. Reaction R05606. No gene is listed for this step.
(4) 2-Dehydro-3-deoxy-D-gluconate <=> 2-Dehydro-3-deoxy-6-phospho-D-gluconate. ATP + 2-Dehydro-3-deoxy-D-gluconate <=> ADP + 2-Dehydro-3-deoxy-6-phospho-D-gluconate (R01541, EC 2.7.1.45). Catalysed by 2-dehydro-3-deoxygluconokinase: LO772_20060.
(5) 2-Dehydro-3-deoxy-6-phospho-D-gluconate <=> Pyruvate + D-Glyceraldehyde 3-phosphate. Reaction R05605 (eda, LO772_20065), as in step 4 of module M00008.

Tyrosine degradation, tyrosine => homogentisate (module M00044, partly present)
(1) L-Tyrosine <=> 3-(4-Hydroxyphenyl)pyruvate. L-Tyrosine + 2-Oxoglutarate <=> 3-(4-Hydroxyphenyl)pyruvate + L-Glutamate (R00734, EC 2.6.1.1, 2.6.1.9). Catalysed by aspartate aminotransferase: LO772_14220, LO772_29120; histidinol-phosphate aminotransferase: hisC, LO772_24805, cobC.
(2) 3-(4-Hydroxyphenyl)pyruvate <=> Homogentisate. 3-(4-Hydroxyphenyl)pyruvate + Oxygen <=> Homogentisate + CO2 (R02521, EC 1.13.11.27). Catalysed by 4-hydroxyphenylpyruvate dioxygenase: hppD (LO772_22015).
(3) Homogentisate <=> 4-Maleylacetoacetate. Homogentisate + Oxygen <=> 4-Maleylacetoacetate (R02519, EC 1.13.11.5). Catalysed by homogentisate 1,2-dioxygenase: LO772_09040.
(4) 4-Maleylacetoacetate <=> 4-Fumarylacetoacetate. Reaction R03181. No gene is listed for this step.
(5) 4-Fumarylacetoacetate <=> Acetoacetate + Fumarate. Acetoacetate + Fumarate <=> 4-Fumarylacetoacetate + H2O (R01364, EC 3.7.1.2). Catalysed by fumarylacetoacetase: fahA (LO772_09030).

Trehalose biosynthesis, D-glucose-1P => trehalose (module M00565, partly present)
(1) D-Glucose 1-phosphate <=> ADP-glucose. Reaction R00948. No gene is listed for this step.
(2) ADP-glucose <=> Amylose. Reaction R02421. No gene is listed for this step.
(3) Amylose <=> Starch (R02110, EC 2.4.1.18). Catalysed by 1,4-alpha-glucan branching enzyme: glgB (LO772_11845).
(4) Starch <=> Maltodextrin. Starch + n H2O <=> (n+1) Maltodextrin (R11261, EC 3.2.1.68). Catalysed by isoamylase: glgX (LO772_09360), glgX (LO772_11780).
(5) Maltodextrin <=> 1-alpha-D-[(1->4)-alpha-D-Glucosyl](n-1)-alpha-D-glucopyranoside (R01824, EC 5.4.99.15). Catalysed by (1->4)-alpha-D-glucan 1-alpha-D-glucosylmutase: treY (LO772_09365).
(6) 1-alpha-D-[(1->4)-alpha-D-Glucosyl](n-1)-alpha-D-glucopyranoside <=> alpha,alpha-Trehalose. 1-alpha-D-[(1->4)-alpha-D-Glucosyl](n-1)-alpha-D-glucopyranoside + H2O <=> alpha,alpha-Trehalose + Maltodextrin (R11256, EC 3.2.1.141). Catalysed by maltooligosyltrehalose trehalohydrolase: treZ (LO772_09370).

Adenine ribonucleotide degradation, AMP => Urate (module M00958, partly present)
(1) AMP <=> IMP. Reaction R00181. No gene is listed for this step.
(2) IMP <=> Inosine. Reaction R01126. No gene is listed for this step.
(3) From the substrate of step 1: AMP <=> Adenosine. Reaction R00183. No gene is listed for this step.
(4) Adenosine <=> Inosine. Adenosine + H2O <=> Inosine + Ammonia (R01560, EC 3.5.4.4). Catalysed by adenosine deaminase: LO772_13250, LO772_14225; purine-nucleoside/S-methyl-5'-thioadenosine phosphorylase / adenosine deaminase: pgeF (LO772_24680).
(5) Inosine <=> Hypoxanthine. Inosine + Orthophosphate <=> Hypoxanthine + alpha-D-Ribose 1-phosphate (R01863, EC 2.4.2.1). Catalysed by purine-nucleoside phosphorylase: LO772_13150; purine-nucleoside/S-methyl-5'-thioadenosine phosphorylase / adenosine deaminase: pgeF.
(6) Hypoxanthine <=> Xanthine. Hypoxanthine + NAD+ + H2O <=> Xanthine + NADH + H+ (R01768, EC 1.17.1.4). Catalysed by xanthine dehydrogenase YagR molybdenum-binding subunit: LO772_18365; xanthine dehydrogenase YagS FAD-binding subunit: LO772_18360; xanthine dehydrogenase YagT iron-sulfur-binding subunit: LO772_18355.
(7) Xanthine <=> Urate. Xanthine + NAD+ + H2O <=> Urate + NADH + H+ (R02103, EC 1.17.1.4). Catalysed by xanthine dehydrogenase YagR molybdenum-binding subunit: LO772_18365; xanthine dehydrogenase YagS FAD-binding subunit: LO772_18360; xanthine dehydrogenase YagT iron-sulfur-binding subunit: LO772_18355.

Ergothioneine biosynthesis, bacteria, histidine => ergothioneine (module M01062, partly present)
(1) L-Glutamate + L-Cysteine <=> gamma-L-Glutamyl-L-cysteine. ATP + L-Glutamate + L-Cysteine <=> ADP + Orthophosphate + gamma-L-Glutamyl-L-cysteine (R00894, EC 6.3.2.2). Catalysed by glutamate---cysteine ligase: egtA (LO772_26270); glutamate---cysteine ligase / carboxylate-amine ligase: LO772_04670, LO772_04810, LO772_05055, LO772_28940.
(2) New starting compound: L-Histidine <=> Hercynine. L-Histidine + 3 S-Adenosyl-L-methionine + H+ <=> Hercynine + 3 S-Adenosyl-L-homocysteine (R01169, EC 2.1.1.44). Catalysed by L-histidine Nalpha-methyltransferase: egtD (LO772_26255).
(3) gamma-L-Glutamyl-L-cysteine + Hercynine <=> gamma-L-Glutamyl-S-(hercyn-2-yl)-L-cysteine S-oxide. Hercynine + gamma-L-Glutamyl-L-cysteine + Oxygen <=> gamma-L-Glutamyl-S-(hercyn-2-yl)-L-cysteine S-oxide + H2O (R11013, EC 1.14.99.50). Catalysed by gamma-glutamyl hercynylcysteine S-oxide synthase: egtB (LO772_26265).
(4) gamma-L-Glutamyl-S-(hercyn-2-yl)-L-cysteine S-oxide <=> S-(Hercyn-2-yl)-L-cysteine S-oxide. gamma-L-Glutamyl-S-(hercyn-2-yl)-L-cysteine S-oxide + H2O <=> S-(Hercyn-2-yl)-L-cysteine S-oxide + L-Glutamate (R11021, EC 3.5.1.118). Catalysed by gamma-glutamyl hercynylcysteine S-oxide hydrolase: egtC (LO772_26260).
(5) S-(Hercyn-2-yl)-L-cysteine S-oxide <=> Ergothioneine. Reaction R11023. No gene is listed for this step.

Phenylalanine biosynthesis, chorismate => phenylpyruvate => phenylalanine (module M00024, partly present)
(1) Chorismate <=> Prephenate (R01715, EC 5.4.99.5). Catalysed by chorismate mutase: LO772_26025; chorismate mutase: LO772_13805.
(2) Prephenate <=> Phenylpyruvate. Prephenate <=> Phenylpyruvate + H2O + CO2 (R01373, EC 4.2.1.51). Catalysed by prephenate dehydratase: pheA (LO772_17565).
(3) Phenylpyruvate <=> L-Phenylalanine. L-Phenylalanine + 2-Oxoglutarate <=> Phenylpyruvate + L-Glutamate (R00694, EC 2.6.1.1, 2.6.1.9). Catalysed by aspartate aminotransferase: LO772_14220, LO772_29120; histidinol-phosphate aminotransferase: hisC, LO772_24805, cobC.

C1-unit interconversion, prokaryotes (module M00140, partly present)
(1) Tetrahydrofolate <=> 5,10-Methylenetetrahydrofolate. 5,10-Methylenetetrahydrofolate + Glycine + H2O <=> Tetrahydrofolate + L-Serine (R00945, EC 2.1.2.1). Catalysed by glycine hydroxymethyltransferase: LO772_11745, LO772_12120.
(2) 5,10-Methylenetetrahydrofolate <=> 5,10-Methenyltetrahydrofolate. 5,10-Methylenetetrahydrofolate + NADP+ <=> 5,10-Methenyltetrahydrofolate + NADPH (R01220, EC 1.5.1.5). Catalysed by methylenetetrahydrofolate dehydrogenase (NADP+) / methenyltetrahydrofolate cyclohydrolase: LO772_13645.
(3) 5,10-Methenyltetrahydrofolate <=> 10-Formyltetrahydrofolate. 5,10-Methenyltetrahydrofolate + H2O <=> 10-Formyltetrahydrofolate + H+ (R01655, EC 3.5.4.9). Catalysed by methylenetetrahydrofolate dehydrogenase (NADP+) / methenyltetrahydrofolate cyclohydrolase: LO772_13645.
(4) 10-Formyltetrahydrofolate <=> Tetrahydrofolate. Reaction R00943. No gene is listed for this step.

Histidine degradation, histidine => N-formiminoglutamate => glutamate (module M00045, partly present)
(1) L-Histidine <=> Urocanate. L-Histidine <=> Urocanate + Ammonia (R01168, EC 4.3.1.3). Catalysed by histidine ammonia-lyase: LO772_07230, hutH (LO772_13060).
(2) Urocanate <=> 4-Imidazolone-5-propanoate. 4-Imidazolone-5-propanoate <=> Urocanate + H2O (R02914, EC 4.2.1.49). Catalysed by urocanate hydratase: hutU (LO772_13045).
(3) 4-Imidazolone-5-propanoate <=> N-Formimino-L-glutamate. 4-Imidazolone-5-propanoate + H2O <=> N-Formimino-L-glutamate (R02288, EC 3.5.2.7). Catalysed by imidazolonepropionase: hutI (LO772_13030).
(4) N-Formimino-L-glutamate <=> N-Formyl-L-glutamate. Reaction R02286. No gene is listed for this step.
(5) N-Formyl-L-glutamate <=> L-Glutamate. Reaction R00525. No gene is listed for this step.

Isoleucine biosynthesis, pyruvate => 2-oxobutanoate (module M00535, partly present)
(1) Pyruvate <=> (R)-2-Methylmalate. Reaction R07399. No gene is listed for this step.
(2) (R)-2-Methylmalate <=> 2-Methylmaleate. (R)-2-Methylmalate <=> 2-Methylmaleate + H2O (R03896, EC 4.2.1.35). Catalysed by 3-isopropylmalate/(R)-2-methylmalate dehydratase large subunit: leuC; 3-isopropylmalate/(R)-2-methylmalate dehydratase small subunit: leuD.
(3) 2-Methylmaleate <=> D-erythro-3-Methylmalate. 2-Methylmaleate + H2O <=> D-erythro-3-Methylmalate (R03898, EC 4.2.1.35). Catalysed by 3-isopropylmalate/(R)-2-methylmalate dehydratase large subunit: leuC; 3-isopropylmalate/(R)-2-methylmalate dehydratase small subunit: leuD.
(4) D-erythro-3-Methylmalate <=> 2-Oxobutanoate. 2-Oxobutanoate + CO2 + NADH + H+ <=> D-erythro-3-Methylmalate + NAD+ (R00994, EC 1.1.1.85). Catalysed by 3-isopropylmalate dehydrogenase: LO772_11540.

Fatty acid biosynthesis, initiation (module M00082, partly present)
(1) Acetyl-CoA <=> Malonyl-CoA. ATP + Acetyl-CoA + HCO3- <=> ADP + Orthophosphate + Malonyl-CoA (R00742, EC 6.4.1.2). Catalysed by acetyl-CoA carboxylase, biotin carboxylase subunit: LO772_28910; acetyl-CoA/propionyl-CoA/long-chain acyl-CoA carboxylase, biotin carboxylase, biotin carboxyl carrier protein: LO772_13130; acetyl-CoA/propionyl-CoA carboxylase carboxyl transferase subunit: LO772_11140.
(2) Malonyl-CoA <=> Malonyl-[acyl-carrier protein]. Reaction R01626. No gene is listed for this step.
(3) From the substrate of step 1: Acetyl-CoA <=> Acetyl-[acyl-carrier protein]. Reaction R01624. No gene is listed for this step.
(4) Acetyl-[acyl-carrier protein] + Malonyl-[acyl-carrier protein] <=> Acetoacetyl-[acp]. Acetyl-[acyl-carrier protein] + Malonyl-[acyl-carrier protein] <=> Acetoacetyl-[acp] + CO2 + Acyl-carrier protein (R04355, EC 2.3.1.179). Catalysed by 3-oxoacyl-[acyl-carrier-protein] synthase II: LO772_03080, fabF (LO772_11135).
  Alternative to steps 3-4: Acetyl-CoA + Malonyl-[acyl-carrier protein] <=> Acetoacetyl-[acp]. Acetyl-CoA + Malonyl-[acyl-carrier protein] <=> Acetoacetyl-[acp] + CoA + CO2 (R10707, EC 2.3.1.180). Catalysed by 3-oxoacyl-[acyl-carrier-protein] synthase III: LO772_02040, LO772_04565, LO772_11125, LO772_34330.

dTDP-D-forosamine biosynthesis (module M00802, partly present)
(1) dTDP-4-oxo-6-deoxy-D-glucose <=> dTDP-3,4-dioxo-2,6-dideoxy-D-glucose. dTDP-4-oxo-6-deoxy-D-glucose <=> dTDP-3,4-dioxo-2,6-dideoxy-D-glucose + H2O (R05518, EC 4.2.1.159). Catalysed by dTDP-4-dehydro-6-deoxy-alpha-D-glucopyranose 2,3-dehydratase: LO772_07335.
(2) dTDP-3,4-dioxo-2,6-dideoxy-D-glucose <=> dTDP-4-oxo-2,6-dideoxy-D-glucose. dTDP-3,4-dioxo-2,6-dideoxy-D-glucose + NADPH + H+ <=> dTDP-4-oxo-2,6-dideoxy-D-glucose + NADP+ (R05526, EC 1.1.1.384). Catalysed by dTDP-3,4-didehydro-2,6-dideoxy-alpha-D-glucose 3-reductase: LO772_07330.
(3) dTDP-4-oxo-2,6-dideoxy-D-glucose <=> dTDP-4-oxo-2,3,6-trideoxy-D-glucose. dTDP-4-oxo-2,6-dideoxy-D-glucose + Reduced ferredoxin + H+ <=> dTDP-4-oxo-2,3,6-trideoxy-D-glucose + H2O + Oxidized ferredoxin (R08930, EC 4.2.1.164). Catalysed by dTDP-4-dehydro-2,6-dideoxy-D-glucose 3-dehydratase: rfbH (LO772_07325).
(4) dTDP-4-oxo-2,3,6-trideoxy-D-glucose <=> dTDP-4-amino-2,3,4,6-tetradeoxy-D-glucose. Reaction R08931. No gene is listed for this step.
(5) dTDP-4-amino-2,3,4,6-tetradeoxy-D-glucose <=> dTDP-D-forosamine. Reaction R08932. No gene is listed for this step.

Betaine degradation, bacteria, betaine => pyruvate (module M00975, partly present)
(1) Betaine <=> N,N-Dimethylglycine. Reaction R13016. No gene is listed for this step.
(2) N,N-Dimethylglycine <=> Sarcosine. Reaction R01564 or R01565 or R13028. No gene is listed for this step.
(3) Sarcosine <=> Glycine. Sarcosine + H2O + Oxygen <=> Glycine + Formaldehyde + Hydrogen peroxide (R00610, EC 1.5.3.1). Catalysed by sarcosine oxidase: solA (LO772_01890).
(4) Glycine <=> L-Serine. Reaction R00945 (LO772_11745, LO772_12120), as in step 1 of module M00140.
(5) L-Serine <=> Pyruvate. L-Serine <=> Pyruvate + Ammonia (R00220, EC 4.3.1.19). Catalysed by threonine dehydratase: LO772_05780, ilvA (LO772_20800), LO772_34370.

Thiamine salvage pathway, HMP/HET => TMP (module M00899, partly present)
(1) 5-(2-Hydroxyethyl)-4-methylthiazole <=> 4-Methyl-5-(2-phosphooxyethyl)thiazole. Reaction R04448. No gene is listed for this step.
(2) New starting compound: 4-Amino-5-hydroxymethyl-2-methylpyrimidine <=> 4-Amino-2-methyl-5-(phosphooxymethyl)pyrimidine. ATP + 4-Amino-5-hydroxymethyl-2-methylpyrimidine <=> ADP + 4-Amino-2-methyl-5-(phosphooxymethyl)pyrimidine (R03471, EC 2.7.1.49). Catalysed by hydroxymethylpyrimidine/phosphomethylpyrimidine kinase: thiD.
(3) 4-Amino-2-methyl-5-(phosphooxymethyl)pyrimidine <=> 4-Amino-5-hydroxymethyl-2-methylpyrimidine diphosphate. Reaction R04509 (thiD), as in step 7 of module M00895.
(4) 4-Amino-5-hydroxymethyl-2-methylpyrimidine diphosphate + 4-Methyl-5-(2-phosphooxyethyl)thiazole <=> Thiamin monophosphate. 4-Amino-5-hydroxymethyl-2-methylpyrimidine diphosphate + 4-Methyl-5-(2-phosphooxyethyl)thiazole <=> Diphosphate + Thiamin monophosphate (R03223, EC 2.5.1.3). Catalysed by thiamine-phosphate pyrophosphorylase: thiE.

Polyamine biosynthesis, arginine => agmatine => putrescine => spermidine (module M00133, partly present)
(1) L-Arginine <=> Agmatine. L-Arginine <=> Agmatine + CO2 (R00566, EC 4.1.1.19). Catalysed by arginine decarboxylase: LO772_31600.
(2) Agmatine <=> Putrescine. Reaction R01157. No gene is listed for this step.
(3) New starting compound: S-Adenosyl-L-methionine <=> S-Adenosylmethioninamine. Reaction R00178. No gene is listed for this step.
(4) S-Adenosylmethioninamine + Putrescine <=> Spermidine. S-Adenosylmethioninamine + Putrescine <=> 5'-Methylthioadenosine + Spermidine (R01920, EC 2.5.1.16). Catalysed by spermidine synthase: LO772_16950.

GABA biosynthesis, eukaryotes, putrescine => GABA (module M00135, partly present)
(1) Putrescine <=> N-Acetylputrescine. Reaction R01156. No gene is listed for this step.
(2) N-Acetylputrescine <=> N4-Acetylaminobutanal. N-Acetylputrescine + H2O + Oxygen <=> N4-Acetylaminobutanal + Ammonia + Hydrogen peroxide (R04025, EC 1.4.3.4). Catalysed by monoamine oxidase: LO772_03250, LO772_16730.
(3) N4-Acetylaminobutanal <=> 4-Acetamidobutanoate. N4-Acetylaminobutanal + NAD+ + H2O <=> 4-Acetamidobutanoate + NADH + H+ (R05050, EC 1.2.1.3). Catalysed by aldehyde dehydrogenase (NAD+): LO772_01695, LO772_02195, LO772_02205, LO772_03505, LO772_06075, LO772_06335, LO772_10795, LO772_13200, LO772_25925, LO772_30015, LO772_30045, LO772_31035, LO772_34015.
(4) 4-Acetamidobutanoate <=> 4-Aminobutanoate. Reaction R01987. No gene is listed for this step.

dTDP-L-Rha biosynthesis, Glc-1P => dTDP-L-Rha (module M00793, partly present)
(1) D-Glucose 1-phosphate <=> dTDP-glucose. dTTP + D-Glucose 1-phosphate <=> Diphosphate + dTDP-glucose (R02328, EC 2.7.7.24). Catalysed by glucose-1-phosphate thymidylyltransferase: LO772_07275.
(2) dTDP-glucose <=> dTDP-4-oxo-6-deoxy-D-glucose. dTDP-glucose <=> dTDP-4-oxo-6-deoxy-D-glucose + H2O (R06513, EC 4.2.1.46). Catalysed by dTDP-glucose 4,6-dehydratase: rfbB (LO772_07280).
(3) dTDP-4-oxo-6-deoxy-D-glucose <=> dTDP-4-dehydro-beta-L-rhamnose. Reaction R06514. No gene is listed for this step.
(4) dTDP-4-dehydro-beta-L-rhamnose <=> dTDP-L-rhamnose. Reaction R02777. No gene is listed for this step.

Further reactions
  Acetoacetyl-[acp] <=> (3R)-3-Hydroxybutanoyl-[acyl-carrier protein]. (3R)-3-Hydroxybutanoyl-[acyl-carrier protein] + NADP+ <=> Acetoacetyl-[acp] + NADPH + H+ (R04533, EC 1.1.1.100). Catalysed by 3-oxoacyl-[acyl-carrier protein] reductase: LO772_00705, LO772_01090, LO772_01265, LO772_06040, LO772_08720, LO772_08790, LO772_12420, LO772_16665, LO772_18410, LO772_19720, LO772_23130, LO772_23945, LO772_25340, fabG (LO772_25495), fabG (LO772_31185), fabG (LO772_32305), fabG (LO772_33380), LO772_34125, fabG (LO772_35165).
  Butyryl-[acp] + Malonyl-[acyl-carrier protein] <=> 3-Oxohexanoyl-[acp]. Butyryl-[acp] + Malonyl-[acyl-carrier protein] <=> 3-Oxohexanoyl-[acp] + CO2 + Acyl-carrier protein (R04952, EC 2.3.1.179). Catalysed by 3-oxoacyl-[acyl-carrier-protein] synthase II: LO772_03080, fabF.
  3-Oxohexanoyl-[acp] <=> (3R)-3-Hydroxyhexanoyl-[acyl-carrier protein]. (3R)-3-Hydroxyhexanoyl-[acyl-carrier protein] + NADP+ <=> 3-Oxohexanoyl-[acp] + NADPH + H+ (R04953, EC 1.1.1.100). Catalysed by 3-oxoacyl-[acyl-carrier protein] reductase: LO772_00705, LO772_01090, LO772_01265, LO772_06040, LO772_08720, LO772_08790, LO772_12420, LO772_16665, LO772_18410, LO772_19720, LO772_23130, LO772_23945, LO772_25340, fabG, LO772_34125.
  Hexanoyl-[acp] + Malonyl-[acyl-carrier protein] <=> 3-Oxooctanoyl-[acp]. Hexanoyl-[acp] + Malonyl-[acyl-carrier protein] <=> 3-Oxooctanoyl-[acp] + CO2 + Acyl-carrier protein (R04957, EC 2.3.1.179). Catalysed by 3-oxoacyl-[acyl-carrier-protein] synthase II: LO772_03080, fabF.
  3-Oxooctanoyl-[acp] <=> (3R)-3-Hydroxyoctanoyl-[acyl-carrier protein]. (3R)-3-Hydroxyoctanoyl-[acyl-carrier protein] + NADP+ <=> 3-Oxooctanoyl-[acp] + NADPH + H+ (R04536, EC 1.1.1.100). Catalysed by 3-oxoacyl-[acyl-carrier protein] reductase: LO772_00705, LO772_01090, LO772_01265, LO772_06040, LO772_08720, LO772_08790, LO772_12420, LO772_16665, LO772_18410, LO772_19720, LO772_23130, LO772_23945, LO772_25340, fabG, LO772_34125.
